Aminosugar metabolism in Olsenella uli DSM 7084
Subsystem of AGORA 1.03 Olsenella uli DSM 7084, a genome-scale metabolic model of Olsenella uli DSM 7084. It holds 11 reactions and 12 genes.

reaction | equation | compartment | EC | gene rule | PMID
AMANAPEr: N-acetylmannosamine 6-phosphate epimerase | N-acetyl-D-mannosamine 6-phosphate(2-) ⇌ N-acetyl-D-glucosamine 6-phosphate(2-) | cytosol | 5.1.3.9 | g.2670.peg.320 | -
ACGAMPM: Phosphoacetylglucosamine Mutase | N-acetyl-D-glucosamine 6-phosphate(2-) ⇌ N-Acetyl-D-glucosamine 1-phosphate | cytosol | 5.4.2.3 | g.2670.peg.730 | -
UAGDP: UDP-N-Acetylglucosamine Diphosphorylase | N-Acetyl-D-glucosamine 1-phosphate + H+ + UTP → Diphosphate + UDP-N-acetyl-alpha-D-glucosamine(2-) | cytosol | 2.7.7.23 | 633147.4.peg.1581 | -
UAG4E: UDP-N-Acetylglucosamine 4-Epimerase | UDP-N-acetyl-alpha-D-glucosamine(2-) ⇌ UDP-N-acetyl-D-galactosamine(2-) | cytosol | 5.1.3.2, 5.1.3.7 | g.2670.peg.273 | -
UAGAAT: UDP-N-acetylglucosamine acyltransferase | (R)-3-Hydroxytetradecanoyl-[acyl-carrier protein] + UDP-N-acetyl-alpha-D-glucosamine(2-) ⇌ acyl carrier protein + UDP-3-O-(3-hydroxytetradecanoyl)-N-acetylglucosamine | cytosol | 2.3.1.129 | unknown gene | -
UAGCVT_r: UDP-N-acetylglucosamine 1-carboxyvinyltransferase (EC 2.5.1.7) | Phosphoenolpyruvate + UDP-N-acetyl-alpha-D-glucosamine(2-) ⇌ phosphate + UDP-N-acetyl-3-O-(1-carboxyvinyl)-D-glucosamine | cytosol | 2.5.1.7 | g.2670.peg.130 | -
AGDC: N-Acetylglucosamine-6-Phosphate Deacetylase | N-acetyl-D-glucosamine 6-phosphate(2-) + H2O → acetate + D-Glucosamine 6-phosphate | cytosol | 3.5.1.25 | g.2670.peg.1023 | -
G6PDA: Glucosamine-6-Phosphate Deaminase | D-Glucosamine 6-phosphate + H2O → D-Fructose 6-phosphate + Ammonium | cytosol | 3.5.99.6 | (g.2670.peg.760 or g.2670.peg.321) or g.2670.peg.1310 | -
GF6PTA: Glutamine-Fructose-6-Phosphate Transaminase | D-Fructose 6-phosphate + L-glutamine → D-Glucosamine 6-phosphate + L-glutamate(1-) | cytosol | 2.6.1.16 | 633147.4.peg.161 | -
HEX10: Hexokinase (D-Glucosamine:ATP) | ATP + D-Glucosamine → ADP + D-Glucosamine 6-phosphate + H+ | cytosol | 2.7.1.1, 2.7.1.8 | g.2670.peg.616 | -
UDPGALM: UDPgalactopyranose mutase | UDP-D-galactose(2-) → UDP-D-galacto-1,4-furanose | cytosol | 5.4.99.9 | g.2670.peg.1481 | -

Genes: g.2670.peg.730, g.2670.peg.1023, g.2670.peg.320, g.2670.peg.760, g.2670.peg.321, g.2670.peg.1310, 633147.4.peg.161, g.2670.peg.616, g.2670.peg.273, g.2670.peg.130, 633147.4.peg.1581, g.2670.peg.1481